Thiamine metabolism in Bacillus anthracis str. H9401
Subsystem of Path2Models BMID000000142442, a genome-scale metabolic model of Bacillus anthracis str. H9401. It holds 13 reactions and 14 genes.
The model assigns no subsystems; reactions are grouped by the KEGG pathway of their KEGG reaction, so a group may be only a fragment of its pathway. Arrows are two-way because the pipeline did not curate directions.

1. ATP:thiamine-diphosphate phosphotransferase (MNXR55955_i), EC 2.7.4.15, 2.7.6.2
   Thiamin triphosphate + ADP <=> ATP + Thiamine diphosphate  (intracellular)
   Genes: H9401_3808

2. ATP:thiamine diphosphotransferase (MNXR59170_i), EC 2.7.6.2
   H(+) + AMP + Thiamine diphosphate <=> ATP + Thiamine  (intracellular)
   Genes: H9401_3808

3. Thiamin hydrolase (MNXR59331_i), EC 3.5.99.2
   H2O + Thiamine <=> H(+) + 4-amino-5-hydroxymethyl-2-methylpyrimidine + 5-(2-hydroxyethyl)-4-methylthiazole  (intracellular)
   Genes: H9401_0694 or H9401_2488

4. R03472 (MNXR15334_i)
   4-amino-5-hydroxymethyl-2-methylpyrimidine <=> 5-amino-1-(5-phosphonato-D-ribosyl)imidazol-3-ium  (intracellular)
   Genes: H9401_5209

5. ATP:4-amino-5-hydroxymethyl-2-methylpyrimidine 5-phosphotransferase (MNXR2985_i), EC 2.7.1.49
   H(+) + ADP + 4-amino-2-methyl-5-phosphonatomethylpyrimidine(2-) <=> ATP + 4-amino-5-hydroxymethyl-2-methylpyrimidine  (intracellular)
   Genes: H9401_0703

6. ATP:4-methyl-5-(2-hydroxyethyl)-thiazole 2-phosphotransferase (MNXR2946_i), EC 2.7.1.50
   H(+) + ADP + 4-methyl-5-(2-phosphonatooxyethyl)thiazole(2-) <=> ATP + 5-(2-hydroxyethyl)-4-methylthiazole  (intracellular)
   Genes: H9401_0355

7. Thiamin-triphosphate phosphohydrolase (MNXR55944_i), EC 3.6.1.28
   Thiamin triphosphate + H2O <=> H(+) + Thiamine diphosphate + phosphate  (intracellular)
   Genes: H9401_3808

8. glycine oxidase (MNXR17317_i), EC 1.4.3.19
   2-iminoacetate <=> glycine  (intracellular)
   Genes: H9401_0699

9. L-cysteine:[ThiI] sulfurtransferase (MNXR48815_i), EC 2.8.1.7
   L-cysteine zwitterion + [Enzyme]-cysteine <=> L-alanine zwitterion + [Enzyme]-S-sulfanylcysteine  (intracellular)
   Genes: H9401_4414 or H9401_4449 or H9401_4675 or H9401_4979

10. R07461 (MNXR17315_i)
   [Enzyme]-S-sulfanylcysteine + C15813 <=> C15814  (intracellular)
   Genes: H9401_4674

11. ATP:4-amino-2-methyl-5-phosphomethylpyrimidine phosphotransferase (MNXR55840_i), EC 2.7.4.7
   2-Methyl-4-amino-5-hydroxymethylpyrimidine diphosphate + ADP <=> ATP + 4-amino-2-methyl-5-phosphonatomethylpyrimidine(2-)  (intracellular)
   Genes: H9401_0703

12. 2-methyl-4-amino-5-hydroxymethylpyrimidine-diphosphate:4-methyl-5-(2-phosphoethyl)-thiazole 2-methyl-4-aminopyridine-5-methenyltransferase (MNXR55960_i), EC 2.5.1.3
   H(+) + 2-Methyl-4-amino-5-hydroxymethylpyrimidine diphosphate + 4-methyl-5-(2-phosphonatooxyethyl)thiazole(2-) <=> diphosphate(3-) + thiamine(1+) monophosphate(2-)  (intracellular)
   Genes: H9401_0356

13. 1-Deoxy-D-xylulose-5-phosphate pyruvate-lyase (carboxylating) (MNXR1819_i), EC 2.2.1.7
   H(+) + pyruvate + D-glyceraldehyde 3-phosphate <=> CO(2) + 1-deoxy-D-xylulose 5-phosphate(2-)  (intracellular)
   Genes: H9401_4195

Genes: H9401_3808, H9401_0694, H9401_2488, H9401_0699, H9401_4674, H9401_4414, H9401_4449, H9401_4675, H9401_4979, H9401_5209, H9401_0355, H9401_0703, H9401_0356, H9401_4195